CoA synthesis in Bifidobacterium breve ERR2230051
Subsystem of AGORA2 Bifidobacterium breve ERR2230051, a genome-scale metabolic model of Bifidobacterium breve ERR2230051, version 2.01. It holds 7 reactions and 6 genes.

1. acyl-carrier protein synthase (ACPS1), EC 2.7.8.7
   apoprotein + Coenzyme A => acyl carrier protein + proton + adenosine 3,5-bismonophosphate(4-)  (cytosol)
   Genes: ERR2230051.contigs.RAST.CDS.1448

2. 2 dehydropantoate 2 reductase (DPRr), EC 1.1.1.169
   2-Dehydropantoate + proton + Nicotinamide adenine dinucleotide phosphate - reduced <=> Nicotinamide adenine dinucleotide phosphate + (R)-Pantoate  (cytosol)
   Genes: ERR2230051.contigs.RAST.CDS.1645 or ERR2230051.contigs.RAST.CDS.1643

3. Pantothenate Kinase (PNTK), EC 2.7.1.33
   ATP + (R)-Pantothenate => D-4-Phosphopantothenate + ADP + proton  (cytosol)
   Genes: ERR2230051.contigs.RAST.CDS.75

4. Phosphopantothenate-Cysteine Ligase (PPNCL3), EC 6.3.2.-, 6.3.2.5
   D-4-Phosphopantothenate + ATP + L-cysteine => N-((R)-4-Phosphopantothenoyl)-L-cysteine + AMP + proton + Diphosphate  (cytosol)

5. Phosphopantothenoylcysteine Decarboxylase (PPCDC), EC 4.1.1.36
   N-((R)-4-Phosphopantothenoyl)-L-cysteine + proton => Carbon dioxide + Pantetheine 4-phosphate  (cytosol)

6. Phosphopantetheine Adenylyltransferase (Ec 2.7.7.3) (PTPAT)
   ATP + proton + Pantetheine 4-phosphate => Dephospho-CoA + Diphosphate  (cytosol)
   Genes: ERR2230051.contigs.RAST.CDS.145

7. Dephospho Coenzyme A Kinase (DPCOAK), EC 2.7.1.24
   ATP + Dephospho-CoA => ADP + Coenzyme A + proton  (cytosol)
   Genes: ERR2230051.contigs.RAST.CDS.830